Gut microbiome atlas model msp_0074: Glycine, serine and threonine metabolism
Organism: Roseburia sp. CAG:100 / Lachnospiraceae bacterium CIM:MAG 54 (metagenomic species pangenome msp_0074)
26 reactions.
The model file names no subsystems; reactions are grouped by the subsystem or pathway that their identifiers have in BiGG, VMH, KEGG or MetaCyc, so a group may be only a fragment of its pathway.

- CoA + L-2-Amino-acetoacetate → Acetyl-CoA + Glycine in the cytosol. Succinyl-CoA:glycine C-succinyl-transferase(decarboxylating) (EC 2.3.1.29, 2.3.1.37), no gene assigned.
- 2-Oxoglutarate + Glycine ⇌ L-Glutamate + Glyoxalate in the cytosol. Glycine:2-oxoglutarate aminotransferase (EC 2.6.1.4), no gene assigned.
- 2-Oxoglutarate + phosphoserine ⇌ L-Glutamate + 3-Phosphonooxypyruvate in the cytosol. 3-Phosphoserine:2-oxoglutarate aminotransferase (EC 2.6.1.52), no gene assigned.
- L-Glutamate + L-Aspartate4-semialdehyde ⇌ 2-Oxoglutarate + L-2,4-Diaminobutyrate in the cytosol. L-2,4-diaminobutyrate:2-oxoglutarate 4-aminotransferase (EC 2.6.1.76), no gene assigned.
- H+ + L-2,4-Diaminobutyrate → CO2 + 1,3-Propanediamine in the cytosol. L-2,4-diaminobutanoate carboxy-lyase (EC 4.1.1.86), no gene assigned.
- NADH + H+ + 3-Phosphonooxypyruvate → NAD + 3-Phosphoglycerate in the cytosol. 3-Phospho-D-glycerate:NAD+ 2-oxidoreductase (EC 1.1.1.95), no gene assigned.
- Glycine + Acetaldehyde → L-Threonine in the cytosol. L-Threonine acetaldehyde-lyase (EC 4.1.2.5), no gene assigned.
- L-Threonine → NH3 + 2-Oxobutyrate in the cytosol. L-threonine ammonia-lyase (EC 4.3.1.19), no gene assigned.
- H2O + Cystathionine ⇌ NH3 + L-Cysteine + 2-Oxobutyrate in the cytosol. L-Cystathionine Lysteine-lyase (deaminating) (EC 4.4.1.1), no gene assigned.
- H2O + Glycine + 5-10-Methylenetetrahydrofolate ⇌ L-Serine + Tetrahydrofolate in the cytosol. 5,10-Methylenetetrahydrofolate:glycine hydroxymethyltransferase (EC 2.1.2.1), no gene assigned.
- L-Serine → NH3 + Pyruvate in the cytosol. L-serine ammonia-lyase (EC 4.2.1.13, 4.3.1.15, 4.3.1.17, 4.3.1.19), no gene assigned.
- L-Serine + Indoleglycerol phosphate → H2O + L-Tryptophan + Glyceraldehyde3-phosphate in the cytosol. L-Serine hydro-lyase (adding indoleglycerol-phosphate) (EC 4.2.1.20), no gene assigned.
- L-Serine + CDP-diacylglycerol → CMP + H+ + ps_BS in the cytosol. CDPdiacylglycerol:L-serine 3-O-phosphatidyltransferase (EC 2.7.8.8), no gene assigned.
- Tetrahydrofolate + S-Aminomethyldihydrolipoylprotein ⇌ NH3 + 5-10-Methylenetetrahydrofolate + Dihydrolipolprotein in the cytosol. S-aminomethyldihydrolipoylprotein:(6S)-tetrahydrofolate (EC 2.1.2.10), no gene assigned.
- NAD + Dihydrolipolprotein ⇌ NADH + H+ + Lipoylprotein in the cytosol. dihydrolipoylprotein:NAD+ oxidoreductase (EC 1.8.1.4), no gene assigned.
- ATP + L-Aspartate + H+ ⇌ ADP + 4-Phospho-L-aspartate in the cytosol. ATP:L-aspartate 4-phosphotransferase (EC 2.7.2.4), no gene assigned.
- NADP + Phosphate + L-Aspartate4-semialdehyde ⇌ NADPH + 4-Phospho-L-aspartate in the cytosol. L-Aspartate-4-semialdehyde:NADP+ oxidoreductase (phosphorylating) (EC 1.2.1.11), no gene assigned.
- H2O + phosphoserine → Phosphate + L-Serine + H+ in the cytosol. L-O-Phosphoserine phosphohydrolase (EC 3.1.3.3), no gene assigned.
- H2O + O2 + Sarcosine → H2O2 + Glycine + Formaldehyde in the cytosol. Sarcosine:oxygen oxidoreductase (demethylating) (EC 1.5.3.1), no gene assigned.
- NADH + H+ + Hydroxypyruvate → NAD + Glycerate in the cytosol. D-Glycerate:NADP+ 2-oxidoreductase (EC 1.1.1.26, 1.1.1.29, 1.1.1.81), no gene assigned.
- NADPH + H+ + Hydroxypyruvate → NADP + Glycerate in the cytosol. D-Glycerate:NADP+ 2-oxidoreductase (EC 1.1.1.79, 1.1.1.81), no gene assigned.
- NADH + H+ + L-Aspartate4-semialdehyde → NAD + L-Homoserine in the cytosol. L-Homoserine:NAD+ oxidoreductase (EC 1.1.1.3), no gene assigned.
- ATP + L-Homoserine → ADP + O-Phospho-L-homoserine in the cytosol. ATP:L-homoserine O-phosphotransferase (EC 2.7.1.39), no gene assigned.
- H2O + O-Phospho-L-homoserine → Phosphate + H+ + L-Threonine in the cytosol. O-Phospho-L-homoserine phospho-lyase (adding water) (EC 4.2.3.1, 4.2.99.2), no gene assigned.
- NADPH + H+ + L-Aspartate4-semialdehyde → NADP + L-Homoserine in the cytosol. L-Homoserine:NADP+ oxidoreductase (EC 1.1.1.3), no gene assigned.
- L-Allothreonine → Glycine + Acetaldehyde in the cytosol. L-Allothreonine acetaldehyde-lyase (EC 4.1.2.5), no gene assigned.